Path2Models BMID000000141579: Histidine metabolism
Organism: Pseudomonas entomophila (strain L48)
23 reactions and 49 genes.
The model assigns no subsystems; reactions are grouped by the KEGG pathway of their KEGG reaction, so a group may be only a fragment of its pathway. Arrows are two-way because the pipeline did not curate directions.

1. 4-imidazolone-5-propanoate amidohydrolase, EC 3.5.2.7
   H(+) + H2O + 4-Imidazolone-5-propanoate ⇌ H(+) + N-formimidoyl-L-glutamate(1-)  (intracellular)
   Genes: hutI or MetaCyc_GJB8_4833_MONOMER

2. N-Formimino-L-glutamate iminohydrolase, EC 3.5.3.13
   H2O + N-formimidoyl-L-glutamate(1-) ⇌ N-formyl-L-glutamate(2-) + NH4(+)  (intracellular)
   Genes: PSEEN_RS23585 or MetaCyc_GJB8_4839_MONOMER

3. N-Formyl-L-glutamate amidohydrolase, EC 3.5.1.68
   formate + L-glutamate ⇌ N-formyl-L-glutamate(2-) + H2O  (intracellular)
   Genes: MetaCyc_GJB8_4832_MONOMER

4. L-histidine ammonia-lyase (urocanate-forming), EC 4.3.1.3
   NH4(+) + trans-urocanate ⇌ L-histidine zwitterion  (intracellular)
   Genes: PSEEN_RS01635 or hutH or hutH or MetaCyc_GJB8_326_MONOMER or MetaCyc_GJB8_2471_MONOMER or MetaCyc_GJB8_4835_MONOMER

5. L-histidine carboxy-lyase (histamine-forming), EC 4.1.1.22, 4.1.1.28
   H(+) + L-histidine zwitterion ⇌ CO(2) + histaminium  (intracellular)
   Genes: PSEEN_RS11015 or PSEEN_RS11665 or MetaCyc_GJB8_2378_MONOMER

6. L-histidinal:NAD+ oxidoreductase, EC 1.1.1.23
   H2O + L-histidinal + NAD(+) ⇌ 2 H(+) + NADH(2-) + L-histidine zwitterion  (intracellular)
   Genes: hisD or MetaCyc_GJB8_1039_MONOMER

7. S-adenosyl-L-methionine:L-histidine N-methyltransferase, EC 2.1.1.-
   H(+) + S-adenosyl-L-homocysteine + N(pros)-methyl-L-histidine ⇌ L-histidine zwitterion + S-adenosyl-L-methionine  (intracellular)
   Genes: PSEEN_RS09965 or PSEEN_RS14275 or PSEEN_RS14425

8. Imidazole acetaldehyde:NAD+ oxidoreductase, EC 1.2.1.3
   2 H(+) + NADH(2-) + imidazole-4-acetate ⇌ imidazole-4-acetaldehyde + H2O + NAD(+)  (intracellular)
   Genes: exaC or PSEEN_RS12005 or PSEEN_RS13685 or amaB or MetaCyc_GJB8_2735_MONOMER or MetaCyc_GJB8_2803_MONOMER or MetaCyc_GJB8_2825_MONOMER or MetaCyc_GJB8_5149_MONOMER

9. L-Histidinol:NAD+ oxidoreductase, EC 1.1.1.23
   H(+) + NADH(2-) + L-histidinal ⇌ L-histidinol(1+) + NAD(+)  (intracellular)
   Genes: hisD or MetaCyc_GJB8_1039_MONOMER

10. L-Histidinol-phosphate phosphohydrolase, EC 3.1.3.15
   L-histidinol(1+) + phosphate ⇌ L-histidinol phosphate(1-) + H2O  (intracellular)
   Genes: MetaCyc_GJB8_13_MONOMER

11. 5-Amino-2-oxopentanoate:2-oxoglutarate aminotransferase, EC 2.6.1.9
   3-(imidazol-4-yl)-2-oxopropyl phosphate(2-) + L-glutamate ⇌ L-histidinol phosphate(1-) + 2-oxoglutarate  (intracellular)
   Genes: hisC or MetaCyc_GJB8_1040_MONOMER

12. R00270
   H(+) + H2O + 4-oxoglutaramate ⇌ H(+) + NH4(+) + 2-oxoglutarate  (intracellular)

13. N-Methylhistamine:oxygen oxidoreductase (deaminating) (copper-containing), EC 1.4.3.4
   H2O + N(tele)-methylhistaminium + dioxygen ⇌ NH4(+) + hydrogen peroxide + 1-methylimidazole-4-acetaldehyde  (intracellular)
   Genes: PSEEN_RS23320

14. N-Formimino-L-glutamate formiminohydrolase, EC 3.5.3.8
   H2O + N-formimidoyl-L-glutamate(1-) ⇌ formamide + L-glutamate  (intracellular)
   Genes: hutG or MetaCyc_GJB8_4832_MONOMER

15. R04558, EC 2.4.2.-, 4.1.3.-
   H(+) + D-erythro-1-(imidazol-4-yl)glycerol 3-phosphate(2-) + 5-amino-1-(5-phospho-D-ribosyl)imidazole-4-carboxamide(2-) + L-glutamate ⇌ 5-[(5-phospho-1-deoxy-D-ribulos-1-ylimino)methylamino]-1-(5-phospho-D-ribosyl)imidazole-4-carboxamide + L-glutamine zwitterion  (intracellular)
   Genes: hisF or hisH or MetaCyc_GJB8_4930_MONOMER

16. N-(5'-Phospho-D-ribosylformimino)-5-amino-1- (5''-phospho-D-ribosyl)-4-imidazolecarboxamide ketol-isomerase, EC 5.3.1.16
   1-(5-phospho-D-ribosyl)-5-[(5-phospho-D-ribosylamino)methylideneamino]imidazole-4-carboxamide(4-) ⇌ 5-[(5-phospho-1-deoxy-D-ribulos-1-ylimino)methylamino]-1-(5-phospho-D-ribosyl)imidazole-4-carboxamide  (intracellular)
   Genes: hisA or MetaCyc_GJB8_4927_MONOMER or MetaCyc_GJB8_4928_MONOMER

17. 5-Formiminotetrahydrofolate:L-glutamate N-formiminotransferase, EC 2.1.2.5, 4.3.1.4
   L-glutamate + 5-formimidoyltetrahydrofolate(2-) ⇌ N-formimidoyl-L-glutamate(1-) + (6S)-5,6,7,8-tetrahydrofolate  (intracellular)
   Genes: hutG

18. 4,5-Dihydro-4-oxo-5-imidazolepropanoate hydro-lyase, EC 4.2.1.49
   H(+) + 4-Imidazolone-5-propanoate ⇌ H(+) + H2O + trans-urocanate  (intracellular)
   Genes: hutU or MetaCyc_GJB8_4836_MONOMER

19. 1-(5-phospho-D-ribosyl)-ATP:diphosphate phospho-alpha-D-ribosyl-transferase, EC 2.4.2.17
   ATP + 5-phosphoribosyl diphosphate ⇌ diphosphate(3-) + 1-(5-phospho-D-ribosyl)-ATP  (intracellular)
   Genes: hisG or PSEEN_RS22840 or MetaCyc_GJB8_4691_MONOMER or MetaCyc_GJB8_1038_MONOMER

20. Phosphoribosyl-ATP pyrophosphohydrolase, EC 3.6.1.31
   H(+) + diphosphate(3-) + 1-(5-phosphoribosyl)-5'-AMP ⇌ 1-(5-phospho-D-ribosyl)-ATP + H2O  (intracellular)
   Genes: PSEEN_RS23480 or MetaCyc_GJB8_4818_MONOMER

21. D-erythro-1-(Imidazol-4-yl)glycerol 3-phosphate hydro-lyase, EC 4.2.1.19
   3-(imidazol-4-yl)-2-oxopropyl phosphate(2-) + H2O ⇌ D-erythro-1-(imidazol-4-yl)glycerol 3-phosphate(2-)  (intracellular)
   Genes: hisB or MetaCyc_GJB8_4931_MONOMER

22. 1-(5-phospho-D-ribosyl)-AMP 1,6-hydrolase, EC 3.5.4.19
   1-(5-phospho-D-ribosyl)-5-[(5-phospho-D-ribosylamino)methylideneamino]imidazole-4-carboxamide(4-) ⇌ 1-(5-phosphoribosyl)-5'-AMP + H2O  (intracellular)
   Genes: hisI or MetaCyc_GJB8_4817_MONOMER

23. R04282
   H(+) + H2O + 4-Imidazolone-5-propanoate ⇌ H(+) + formyl-isoglutamine  (intracellular)

Genes: PSEEN_RS23585, MetaCyc_GJB8_4839_MONOMER, hutG, MetaCyc_GJB8_4832_MONOMER, hutI, MetaCyc_GJB8_4833_MONOMER, hutU, MetaCyc_GJB8_4836_MONOMER, PSEEN_RS01635, hutH, MetaCyc_GJB8_326_MONOMER, MetaCyc_GJB8_2471_MONOMER, MetaCyc_GJB8_4835_MONOMER, PSEEN_RS11015, PSEEN_RS11665, MetaCyc_GJB8_2378_MONOMER, exaC, PSEEN_RS12005, PSEEN_RS13685, amaB, MetaCyc_GJB8_2735_MONOMER, MetaCyc_GJB8_2803_MONOMER, MetaCyc_GJB8_2825_MONOMER, MetaCyc_GJB8_5149_MONOMER, PSEEN_RS23320, hisG, PSEEN_RS22840, MetaCyc_GJB8_4691_MONOMER, MetaCyc_GJB8_1038_MONOMER, hisD, MetaCyc_GJB8_1039_MONOMER, hisC, MetaCyc_GJB8_1040_MONOMER, hisB, MetaCyc_GJB8_4931_MONOMER, hisA, MetaCyc_GJB8_4927_MONOMER, MetaCyc_GJB8_4928_MONOMER, hisI, MetaCyc_GJB8_4817_MONOMER, PSEEN_RS23480, MetaCyc_GJB8_4818_MONOMER, hisF, hisH, MetaCyc_GJB8_4930_MONOMER, PSEEN_RS09965, PSEEN_RS14275, PSEEN_RS14425, MetaCyc_GJB8_13_MONOMER